Pentose phosphate pathway in Saccharomyces cerevisiae S288C
Subsystem of The Consensus Genome-Scale Metabolic Model of Yeast (hongzhonglu/digital_cell_course), a genome-scale metabolic model of Saccharomyces cerevisiae S288C. It holds 15 reactions and 20 genes.

1. deoxyribokinase (r_0332), EC 2.7.1.15
   2-deoxy-D-ribose + ATP -> 2-deoxy-D-ribose 5-phosphate + ADP + H+  (cytoplasm)
   Genes: RBK1 [YCR036W]

2. phosphoglucomutase (r_0888), EC 5.4.2.2
   D-glucose 6-phosphate <-> D-glucose 1-phosphate  (cytoplasm)
   Genes: PGM2 [YMR105C] or PGM1 [YKL127W]
   Evidence: PMID 18042468, 8119301

3. phosphopentomutase (r_0907), EC 5.4.2.2, 5.4.2.7
   alpha-D-ribose 1-phosphate(2-) <-> ribose-5-phosphate  (cytoplasm)
   Genes: PGM1 [YKL127W] or PGM2 [YMR105C] or PRM15 [YMR278W]

4. phosphoribosylpyrophosphate synthetase (r_0916), EC 2.7.6.1
   ATP + ribose-5-phosphate -> AMP + H+ + PRPP  (cytoplasm)
   Genes: (PRS1 [YKL181W] and PRS2 [YER099C]) or (PRS1 [YKL181W] and PRS3 [YHL011C]) or (PRS1 [YKL181W] and PRS4 [YBL068W]) or (PRS2 [YER099C] and PRS5 [YOL061W]) or (PRS4 [YBL068W] and PRS5 [YOL061W])
   Evidence: PMID 10212224

5. ribose-5-phosphate isomerase (r_0982), EC 5.3.1.6
   D-ribulose 5-phosphate <-> ribose-5-phosphate  (cytoplasm)
   Genes: RKI1 [YOR095C]
   Evidence: PMID 9763699

6. transketolase 1 (r_1049), EC 2.2.1.1
   D-xylulose 5-phosphate + ribose-5-phosphate <-> glyceraldehyde 3-phosphate + sedoheptulose 7-phosphate  (cytoplasm)
   Genes: TKL2 [YBR117C] or TKL1 [YPR074C]
   Evidence: PMID 8268320

7. transaldolase (r_1048), EC 2.2.1.2
   glyceraldehyde 3-phosphate + sedoheptulose 7-phosphate <-> D-erythrose 4-phosphate + D-fructose 6-phosphate  (cytoplasm)
   Genes: NQM1 [YGR043C] or TAL1 [YLR354C]
   Evidence: PMID 8300619

8. transketolase 2 (r_1050), EC 2.2.1.1
   D-erythrose 4-phosphate + D-xylulose 5-phosphate <-> D-fructose 6-phosphate + glyceraldehyde 3-phosphate  (cytoplasm)
   Genes: TKL2 [YBR117C] or TKL1 [YPR074C]

9. ribokinase (r_0969), EC 2.7.1.15
   ATP + D-ribose -> ADP + H+ + ribose-5-phosphate  (cytoplasm)
   Genes: RBK1 [YCR036W]
   Evidence: PMID 1964349
   Note: KEGG ID curated (PR #220)

10. D-Gluconate:NADP+ 5-oxidoreductase (r_4384), EC 1.1.1.-, 1.1.1.69
   H+ + NADPH + 5-dehydro-D-gluconate -> NADP(+) + D-gluconate  (cytoplasm)
   Note: added after the Biolog update (PR #149); rhea:23936;5-dehydro-D-gluconate_C Source

11. glucose 6-phosphate dehydrogenase (r_0466), EC 1.1.1.49
   D-glucose 6-phosphate + NADP(+) -> 6-O-phosphono-D-glucono-1,5-lactone + H+ + NADPH  (cytoplasm)
   Genes: ZWF1 [YNL241C]
   Evidence: PMID 2269430

12. 6-phosphogluconolactonase (r_0091), EC 3.1.1.31
   6-O-phosphono-D-glucono-1,5-lactone + H2O -> 6-phospho-D-gluconate + H+  (cytoplasm)
   Genes: SOL4 [YGR248W] or SOL3 [YHR163W]
   Evidence: PMID 14454532

13. phosphogluconate dehydrogenase (r_0889), EC 1.1.1.44
   6-phospho-D-gluconate + NADP(+) -> CO2 + D-ribulose 5-phosphate + NADPH  (cytoplasm)
   Genes: GND2 [YGR256W] or GND1 [YHR183W]
   Evidence: PMID 24626

14. ribulose 5-phosphate 3-epimerase (r_0984), EC 5.1.3.1
   D-ribulose 5-phosphate <-> D-xylulose 5-phosphate  (cytoplasm)
   Genes: RPE1 [YJL121C]
   Evidence: PMID 9032985

15. 6-phosphogluconate phosphatase (r_4567), EC 3.1.3.-, 3.1.3.2, 3.1.3.29
   6-phospho-D-gluconate + H2O -> phosphate + D-gluconate  (cytoplasm)
   Note: metabolites observed in metabolomics data (PR #156) | model.S(610,3928) curated (PR #222)

Genes: SOL4, SOL3, RBK1, ZWF1, PGM2, PGM1, GND2, GND1, PRM15, PRS1, PRS2, PRS3, PRS4, PRS5, RKI1, RPE1, NQM1, TAL1, TKL2, TKL1